D-Glutamine and D-glutamate metabolism in Brevibacterium ravenspurgense
Subsystem of 479117.4 (emmamglass/ProbioticsAndWomensHealth), a genome-scale metabolic model of Brevibacterium ravenspurgense. It holds 4 reactions and 5 genes.
The model file names no subsystems; reactions are grouped by the subsystem or pathway that their identifiers have in BiGG, VMH, KEGG or MetaCyc, so a group may be only a fragment of its pathway.
Gene identifiers with a prefix, such as ndk:I601_2734, appear to be sequence matches in KEGG and can belong to other species.

reaction | equation | compartment | EC | gene rule | PMID
UDP-N-acetylmuramate:L-alanine ligase (ADP-forming) | UDP-MurNAc + ATP + L-Alanine -> UDP-N-acetylmuramoyl-L-alanine + ADP + Phosphate + H+ | cytosol | 6.3.2.8 | ndk:I601_2734 or bri:FDF13_12620 | -
UDP-N-acetylmuramoyl-L-alanine:D-glutamate ligase(ADP-forming) | D-Glutamate + UDP-N-acetylmuramoyl-L-alanine + ATP -> UDP-N-acetylmuramoyl-L-alanyl-D-glutamate + ADP + Phosphate + H+ | cytosol | 6.3.2.9 | blut:EW640_01955 | -
Glutamate Racemase | L-Glutamate <-> D-Glutamate | cytosol | 5.1.1.3 | blut:EW640_12080 | -
D-Glutamine amidohydrolase | D-Glutamine + H2O -> NH3 + D-Glutamate | cytosol | 3.5.1.2, 3.5.1.35, 3.5.1.38 | dit:C3V38_05375 | -

Genes: ndk:I601_2734, bri:FDF13_12620, blut:EW640_01955, blut:EW640_12080, dit:C3V38_05375